One subsystem of Path2Models BMID000000142022, a genome-scale metabolic model of Methylacidiphilum infernorum (isolate V4): 45 reactions and 51 genes.
The model assigns no subsystems; reactions are grouped by the KEGG pathway of their KEGG reaction, so a group may be only a fragment of its pathway. Arrows are two-way because the pipeline did not curate directions.

1. L-Glutamate:ammonia ligase (ADP-forming), EC 6.3.1.2
   H(+) + L-glutamine zwitterion + ADP + phosphate ⇌ NH4(+) + ATP + L-glutamate  (intracellular)
   Genes: Minf_1203 or MetaCyc_GJEI_1228_MONOMER
   KEGG R00253

2. L-glutamate:NAD+ oxidoreductase (deaminating), EC 1.4.1.2, 1.4.1.3, 1.4.1.4
   H2O + NAD(+) + L-glutamate ⇌ H(+) + NADH(2-) + NH4(+) + 2-oxoglutarate  (intracellular)
   Genes: Minf_1762 or Minf_0627 or Minf_1369 or Minf_2281
   KEGG R00243

3. L-Glutamate:NADP+ oxidoreductase (deaminating), EC 1.4.1.13, 1.4.1.2, 1.4.1.3, 1.4.1.4
   H2O + NADP(+) + L-glutamate ⇌ H(+) + NH4(+) + 2-oxoglutarate + NADPH  (intracellular)
   Genes: Minf_1762 or Minf_0627 or Minf_1369 or Minf_2281 or MetaCyc_GJEI_1799_MONOMER
   KEGG R00248

4. N2-Acetyl-L-ornithine:2-oxoglutarate aminotransferase, EC 2.6.1.11
   2-oxoglutarate + N(2)-acetyl-L-ornithine zwitterion ⇌ 2-acetamido-5-oxopentanoate + L-glutamate  (intracellular)
   Genes: Minf_2360 or MetaCyc_GJEI_968_MONOMER or MetaCyc_GJEI_2405_MONOMER
   KEGG R02283

5. N-acetyl-L-glutamate-5-semialdehyde:NADP+ 5-oxidoreductase (phosphrylating), EC 1.2.1.38
   H(+) + N-acetyl-L-gamma-glutamyl phosphate(3-) + NADPH ⇌ 2-acetamido-5-oxopentanoate + NADP(+) + phosphate  (intracellular)
   Genes: Minf_2363 or MetaCyc_GJEI_2408_MONOMER
   KEGG R03443

6. (S)-1-pyrroline-5-carboxylate:NADP+ oxidoreductase, EC 1.5.1.12
   2 H2O + (S)-1-pyrroline-5-carboxylate + NADP(+) ⇌ H(+) + NADPH + L-glutamate  (intracellular)
   Genes: Minf_0717
   KEGG R00708

7. (S)-1-pyrroline-5-carboxylate:NAD+ oxidoreductase, EC 1.5.1.-, 1.5.1.12
   2 H2O + (S)-1-pyrroline-5-carboxylate + NAD(+) ⇌ H(+) + NADH(2-) + L-glutamate  (intracellular)
   Genes: Minf_0717 or MetaCyc_GJEI_726_MONOMER
   KEGG R00707

8. acetyl-CoA:L-glutamate N-acetyltransferase, EC 2.1.4.1, 2.3.1.1
   H(+) + CoA + N-acetyl-L-glutamate(2-) ⇌ acetyl-CoA(4-) + L-glutamate  (intracellular)
   Genes: Minf_0290 or Minf_2362 or MetaCyc_GJEI_2407_MONOMER
   KEGG R00259

9. N2-Acetyl-L-ornithine:L-glutamate N-acetyltransferase, EC 2.3.1.35
   L-ornithinium(1+) + N-acetyl-L-glutamate(2-) ⇌ N(2)-acetyl-L-ornithine zwitterion + L-glutamate  (intracellular)
   Genes: Minf_2362 or MetaCyc_GJEI_2407_MONOMER
   KEGG R02282

10. N2-Acetyl-L-ornithine amidohydrolase, EC 3.5.1.14, 3.5.1.16
   H2O + N(2)-acetyl-L-ornithine zwitterion ⇌ L-ornithinium(1+) + acetate  (intracellular)
   Genes: Minf_2362 or MetaCyc_GJEI_412_MONOMER or MetaCyc_GJEI_630_MONOMER or MetaCyc_GJEI_2366_MONOMER
   KEGG R00669

11. L-Ornithine:2-oxo-acid aminotransferase, EC 2.6.1.13
   L-ornithinium(1+) + 2-oxoglutarate ⇌ L-glutamic 5-semialdehyde zwitterion + L-glutamate  (intracellular)
   Genes: Minf_0947
   KEGG R00667

12. L-Glutamate 5-semialdehyde:NAD+ oxidoreductase, EC 1.5.1.12
   H2O + L-glutamic 5-semialdehyde zwitterion + NAD(+) ⇌ 2 H(+) + NADH(2-) + L-glutamate  (intracellular)
   Genes: Minf_0717
   KEGG R00245

13. L-erythro-4-hydroxyglutamate:2-oxoglutarate aminotransferase, EC 2.6.1.1, 2.6.1.23
   2-oxoglutarate + 4-hydroxy-L-glutamate(1-) ⇌ L-glutamate + D-4-hydroxy-2-oxoglutarate  (intracellular)
   Genes: Minf_1369
   KEGG R05052

14. D-Aspartate:2-oxoglutarate aminotransferase, EC 2.6.1.21
   4-hydroxy-L-glutamate(1-) + oxaloacetate ⇌ D-4-hydroxy-2-oxoglutarate + D-aspartate(1-)  (intracellular)
   Genes: Minf_1369
   KEGG R05053

15. ATP:L-glutamate 5-phosphotransferase, EC 2.7.2.11
   ATP + L-glutamate ⇌ L-gamma-glutamyl phosphate(2-) + ADP  (intracellular)
   Genes: Minf_0808 or MetaCyc_GJEI_822_MONOMER
   KEGG R00239

16. L-glutamate-5-semialdehyde:NADP+ 5-oxidoreductase (phosphorylating), EC 1.2.1.41
   H(+) + L-gamma-glutamyl phosphate(2-) + NADPH ⇌ L-glutamic 5-semialdehyde zwitterion + NADP(+) + phosphate  (intracellular)
   Genes: Minf_0809 or MetaCyc_GJEI_823_MONOMER
   KEGG R03313

17. R03314
   H(+) + H2O + (S)-1-pyrroline-5-carboxylate ⇌ L-glutamic 5-semialdehyde zwitterion  (intracellular)
   KEGG R03314

18. L-Proline:NADP+ 5-oxidoreductase, EC 1.5.1.2
   2 H(+) + (S)-1-pyrroline-5-carboxylate + NADPH ⇌ L-proline + NADP(+)  (intracellular)
   Genes: Minf_0186 or Minf_0717 or MetaCyc_GJEI_191_MONOMER
   KEGG R01251

19. trans-4-Hydroxy-L-proline:NADP+ 5-oxidoreductase, EC 1.5.1.12, 1.5.1.2
   H(+) + H(+) + NADPH + 1-pyrroline-3-hydroxy-5-carboxylate ⇌ NADP(+) + trans-4-hydroxy-L-proline zwitterion  (intracellular)
   Genes: Minf_0186
   KEGG R03293

20. trans-4-Hydroxy-L-proline:NAD+ 5-oxidoreductase, EC 1.5.1.12, 1.5.1.2
   H(+) + H(+) + NADH(2-) + 1-pyrroline-3-hydroxy-5-carboxylate ⇌ NAD(+) + trans-4-hydroxy-L-proline zwitterion  (intracellular)
   Genes: Minf_0186
   KEGG R03291

21. trans-4-Hydroxy-L-proline:(acceptor) oxidoreductase, EC 1.5.-.-, 1.5.1.12, 1.5.99.8
   H(+) + FADH2 + 1-pyrroline-3-hydroxy-5-carboxylate ⇌ trans-4-hydroxy-L-proline zwitterion + FAD  (intracellular)
   Genes: Minf_0186
   KEGG R03295

22. L-Proline,2-oxoglutarate:oxygen oxidoreductase (4-hydroxylating), EC 1.14.11.-, 1.14.11.2, 1.14.11.29
   CO(2) + succinate(2-) + trans-4-hydroxy-L-proline zwitterion ⇌ L-proline + 2-oxoglutarate + dioxygen  (intracellular)
   Genes: MetaCyc_GJEI_713_MONOMER
   KEGG R01252

23. L-Arginine:oxygen 2-oxidoreductase (decarboxylating), EC 1.13.12.1
   dioxygen + L-argininium(1+) ⇌ CO(2) + H2O + 4-guanidiniumylbutanamide(1+)  (intracellular)
   Genes: MetaCyc_GJEI_2150_MONOMER
   KEGG R00559

24. 4-Guanidinobutanamide amidohydrolase, EC 3.5.1.4
   H2O + 4-guanidiniumylbutanamide(1+) ⇌ 4-guanidinobutanoic acid zwitterion + NH4(+)  (intracellular)
   Genes: MetaCyc_GJEI_1102_MONOMER or MetaCyc_GJEI_1459_MONOMER or MetaCyc_GJEI_1848_MONOMER or MetaCyc_GJEI_2263_MONOMER
   KEGG R03180

25. Agmatine iminohydrolase, EC 3.5.3.12
   H2O + agmatinium(2+) ⇌ N-carbamoylputrescinium(1+) + NH4(+)  (intracellular)
   Genes: Minf_0964
   KEGG R01416

26. N-Carbamoylputrescine amidohydrolase, EC 3.5.1.53
   2 H(+) + N-carbamoylputrescinium(1+) + H2O ⇌ putrescine + CO(2) + NH4(+)  (intracellular)
   Genes: Minf_0963
   KEGG R01152

27. L-arginine carboxy-lyase (agmatine-forming), EC 4.1.1.19
   H(+) + L-argininium(1+) ⇌ CO(2) + agmatinium(2+)  (intracellular)
   Genes: Minf_2107 or MetaCyc_GJEI_2150_MONOMER
   KEGG R00566

28. Carbon-dioxide:ammonia ligase (ADP-forming,carbamate-phosphorylating), EC 6.3.4.16
   3 H(+) + carbamoyl phosphate(2-) + 2 ADP + phosphate ⇌ CO(2) + NH4(+) + H2O + 2 ATP  (intracellular)
   Genes: MetaCyc_GJEI_1595_MONOMER or MetaCyc_GJEI_1970_MONOMER
   KEGG R00149

29. ATP:carbamate phosphotransferase, EC 2.7.2.2
   2 H(+) + carbamoyl phosphate(2-) + ADP ⇌ CO(2) + NH4(+) + ATP  (intracellular)
   KEGG R00150

30. Creatinine iminohydrolase, EC 3.5.4.1, 3.5.4.21
   H(+) + creatinine + H2O ⇌ NH4(+) + N-methylhydantoin  (intracellular)
   Genes: Minf_1245
   KEGG R02922

31. N-Methylimidazolidine-2,4-dione amidohydrolase (ATP-hydrolysing), EC 3.5.2.14
   2 H(+) + N-carbamoylsarcosinate + ADP + phosphate ⇌ N-methylhydantoin + 2 H2O + ATP  (intracellular)
   Genes: Minf_0590 or Minf_0593
   KEGG R03187

32. L-Glutamine amidohydrolase, EC 1.4.1.13, 1.4.7.1, 3.5.1.2, 3.5.1.38, 4.3.3.6, 6.3.5.4, 6.3.5.5
   H2O + L-glutamine zwitterion ⇌ NH4(+) + L-glutamate  (intracellular)
   Genes: Minf_1203 or MetaCyc_GJEI_1595_MONOMER or MetaCyc_GJEI_1970_MONOMER
   KEGG R00256

33. L-Proline:NAD+ 5-oxidoreductase, EC 1.5.1.2, 1.5.99.8
   H(+) + H(+) + NADH(2-) + (S)-1-pyrroline-5-carboxylate ⇌ L-proline + NAD(+)  (intracellular)
   Genes: Minf_0186 or Minf_0717
   KEGG R01248

34. L-1-Pyrroline-3-hydroxy-5-carboxylate:NAD+ oxidoreductase, EC 1.5.1.-, 1.5.1.12
   2 H2O + NAD(+) + 1-pyrroline-3-hydroxy-5-carboxylate ⇌ H(+) + NADH(2-) + 4-hydroxy-L-glutamate(1-)  (intracellular)
   Genes: Minf_0717
   KEGG R04444

35. L-1-Pyrroline-3-hydroxy-5-carboxylate:NADP+ oxidoreductase, EC 1.5.1.12
   2 H2O + NADP(+) + 1-pyrroline-3-hydroxy-5-carboxylate ⇌ H(+) + 4-hydroxy-L-glutamate(1-) + NADPH  (intracellular)
   Genes: Minf_0717
   KEGG R04445

36. L-erythro-4-Hydroxyglutamate:NAD+ oxidoreductase, EC 1.5.1.12, 1.5.99.8
   H2O + L-4-hydroxyglutamate semialdehyde + NAD(+) ⇌ 2 H(+) + NADH(2-) + 4-hydroxy-L-glutamate(1-)  (intracellular)
   Genes: Minf_0717
   KEGG R05051

37. N4-Acetylaminobutanal:NAD+ oxidoreductase, EC 1.2.1.3
   2 H(+) + NADH(2-) + 4-acetamidobutanoate ⇌ 4-acetamidobutanal + H2O + NAD(+)  (intracellular)
   Genes: MetaCyc_GJEI_1877_MONOMER
   KEGG R05050

38. L-proline:(acceptor) oxidoreductase, EC 1.5.99.8
   H(+) + AH2 + (S)-1-pyrroline-5-carboxylate ⇌ L-proline + an oxidized electron acceptor  (intracellular)
   Genes: Minf_0717 or Minf_0186
   KEGG R01253

39. Carbamoyl-phosphate:L-ornithine carbamoyltransferase, EC 2.1.3.3
   H(+) + L-citrulline zwitterion + phosphate ⇌ L-ornithinium(1+) + carbamoyl phosphate(2-)  (intracellular)
   Genes: MetaCyc_GJEI_2404_MONOMER
   KEGG R01398

40. L-Arginine amidinohydrolase, EC 3.5.3.1
   H2O + L-argininium(1+) ⇌ L-ornithinium(1+) + urea  (intracellular)
   KEGG R00551

41. N-acetyl-L-citrulline amidohydrolase, EC 3.5.1.16, 3.5.1.-
   H2O + N-acetyl-L-citrullinate ⇌ L-citrulline zwitterion + acetate  (intracellular)
   Genes: MetaCyc_GJEI_412_MONOMER or MetaCyc_GJEI_630_MONOMER or MetaCyc_GJEI_2366_MONOMER
   KEGG R09107

42. L-Citrulline:L-aspartate ligase (AMP-forming), EC 6.3.4.5
   H(+) + diphosphate(3-) + AMP + (N(omega)-L-arginino)succinate(1-) ⇌ L-citrulline zwitterion + ATP + L-aspartate(1-)  (intracellular)
   Genes: Minf_1536 or MetaCyc_GJEI_1569_MONOMER
   KEGG R01954

43. ATP:N-acetyl-L-glutamate 5-phosphotransferase, EC 2.7.2.8
   ATP + N-acetyl-L-glutamate(2-) ⇌ N-acetyl-L-gamma-glutamyl phosphate(3-) + ADP  (intracellular)
   Genes: Minf_2361 or MetaCyc_GJEI_2406_MONOMER
   KEGG R02649

44. ATP:L-arginine Nomega-phosphotransferase, EC 2.7.3.3
   H(+) + N(omega)-phosphonato-L-arginine + ADP ⇌ ATP + L-argininium(1+)  (intracellular)
   Genes: Minf_0242 or MetaCyc_GJEI_248_MONOMER
   KEGG R00554

45. 2-(Nomega-L-arginino)succinate arginine-lyase (fumarate-forming), EC 4.3.2.1
   L-argininium(1+) + fumarate(2-) ⇌ (N(omega)-L-arginino)succinate(1-)  (intracellular)
   Genes: Minf_2428 or MetaCyc_GJEI_2473_MONOMER
   KEGG R01086

Genes: Minf_1536, MetaCyc_GJEI_1569_MONOMER, Minf_2428, MetaCyc_GJEI_2473_MONOMER, Minf_1762, Minf_0627, Minf_1369, Minf_2281, MetaCyc_GJEI_1799_MONOMER, Minf_1203, MetaCyc_GJEI_1228_MONOMER, Minf_0717, MetaCyc_GJEI_726_MONOMER, Minf_0290, Minf_2362, MetaCyc_GJEI_2407_MONOMER, Minf_2361, MetaCyc_GJEI_2406_MONOMER, Minf_2363, MetaCyc_GJEI_2408_MONOMER, Minf_2360, MetaCyc_GJEI_968_MONOMER, MetaCyc_GJEI_2405_MONOMER, Minf_0947, Minf_0186, MetaCyc_GJEI_191_MONOMER, Minf_0242, MetaCyc_GJEI_248_MONOMER, Minf_0590, Minf_0593, Minf_2107, MetaCyc_GJEI_2150_MONOMER, Minf_0964, Minf_0963, Minf_0808, MetaCyc_GJEI_822_MONOMER, Minf_0809, MetaCyc_GJEI_823_MONOMER, Minf_1245, MetaCyc_GJEI_1595_MONOMER, MetaCyc_GJEI_1970_MONOMER, MetaCyc_GJEI_412_MONOMER, MetaCyc_GJEI_630_MONOMER, MetaCyc_GJEI_2366_MONOMER, MetaCyc_GJEI_2404_MONOMER, MetaCyc_GJEI_1102_MONOMER, MetaCyc_GJEI_1459_MONOMER, MetaCyc_GJEI_1848_MONOMER, MetaCyc_GJEI_2263_MONOMER, MetaCyc_GJEI_1877_MONOMER, MetaCyc_GJEI_713_MONOMER

Subsystem: Arginine and proline metabolism